AGORA2 Escherichia coli 2726800: Fluorobenzoate degradation
Organism: Escherichia coli 2726800
3 reactions and 1 gene.

reaction | equation | compartment | EC | gene rule | PMID
3-fluorocyclohexadiene-cis,cis-1,2-diol-1-carboxylate:NAD+oxidoreductase (decarboxylating) | 3-Fluorocyclohexadiene-cis,cis-1,2-diol-1-carboxylate + NAD+ => 3-Fluorocatechol + CO2 + NADH | cytosol | - | WP_000347652.1 | -
4-fluorocyclohexadiene-cis,cis-1,2-diol-1-carboxylate:NAD+oxidoreductase (decarboxylating) | 4-Fluorocyclohexadiene-cis,cis-1,2-diol-1-carboxylate + NAD+ <=> 4-Fluorocatechol + CO2 + NADH | cytosol | - | WP_000347652.1 | -
5-Fluorocyclohexadiene-cis,cis-1,2-diol-1-carboxylate:NAD+oxidoreductase (decarboxylating) | 5-Fluorocyclohexadiene-cis,cis-1,2-diol-1-carboxylate + NAD+ <=> 4-Fluorocatechol + CO2 + NADH | cytosol | - | WP_000347652.1 | -